Model Exported from COBRA Toolbox (emilpaulitz/PCM): MetaCyc:pyridoxal 5'-phosphate salvage II (plants)
Organism: an organism or community that the file does not name
4 reactions and 2 genes.

1. pyridoxine 5'-phosphate:oxygen oxidoreductase (R00278)
   O2, oxygen + Pyridoxine phosphate → Pyridoxal phosphate + Hydrogen peroxide  (chloroplast)
   Genes: ATZin9_5G48580
   Note: Imported from aragem model, gpr from Uniprot

2. pyridoxamine-5'-phosphate:oxygen oxidoreductase (deaminating) (R00277)
   H2O, water + O2, oxygen + H+, proton + Pyridoxamine phosphate → Pyridoxal phosphate + Hydrogen peroxide + Ammonia  (chloroplast)
   Genes: ATZin9_5G48580
   Note: Imported from aragem model, gpr from Uniprot

3. pyridoxine:NADP+ 4-oxidoreductase (R01708)
   NADP+ + Pyridoxine → NADPH + H+, proton + Pyridoxal  (chloroplast)
   Genes: ATZin9_5G52050
   Note: Imported from aragem model, gpr from Uniprot

4. pyridoxine:NADP+ 4-oxidoreductase (reversible) (R01708_REV)
   NADPH + H+, proton + Pyridoxal → NADP+ + Pyridoxine  (chloroplast)
   Genes: ATZin9_5G52050
   Note: Imported from aragem model, gpr from Uniprot

Genes: ATZin9_5G48580, ATZin9_5G52050